TCA cycle I (prokaryotic) in an organism or community that the file does not name
Subsystem of filtered-Reactions.tbl (DriesClose/Validation-PaRMMoSaHN), a genome-scale metabolic model of an organism or community that the file does not name. It holds 22 reactions and 6 genes.

- H2O + Acetyl-CoA + Oxaloacetate → H+ + CoA + Citrate in the cytosol. acetyl-CoA:oxaloacetate C-acetyltransferase (thioester-hydrolysing) (EC 2.3.3.3, 2.3.3.16, 2.3.3.1, 4.1.3.7), encoded by KDHFCO_06730 or KDHFCO_06735.
- Citrate ⇌ Isocitrate in the cytosol. citrate hydroxymutase (EC 4.2.1.3, 4.2.1.4), encoded by KDHFCO_03380.
- NADP + Isocitrate → CO2 + 2-Oxoglutarate + NADPH in the cytosol. Isocitrate:NADP+ oxidoreductase (decarboxylating) (EC 1.1.1.42), encoded by KDHFCO_03385.
- NADP + Isocitrate ⇌ H+ + NADPH + Oxalosuccinate in the cytosol. Isocitrate:NADP+ oxidoreductase (decarboxylating) (EC 1.1.1.42), encoded by KDHFCO_03385.
- H+ + Oxalosuccinate → CO2 + 2-Oxoglutarate in the cytosol. oxalosuccinate carboxy-lyase (2-oxoglutarate-forming) (EC 1.1.1.42), encoded by KDHFCO_03385.
- NADP + D-threo-Isocitric acid ⇌ H+ + NADPH + Oxalosuccinate in the cytosol. Isocitrate:NADP+ oxidoreductase (EC 1.1.1.42), encoded by KDHFCO_03385.
- NADP + D-erythro-Isocitric acid ⇌ H+ + NADPH + Oxalosuccinate in the cytosol. Isocitrate:NADP+ oxidoreductase (EC 1.1.1.42), encoded by KDHFCO_03385.
- Isocitrate ⇌ H2O + cis-Aconitate in the cytosol. isocitrate hydro-lyase (cis-aconitate-forming) (EC 4.2.1.3, 4.2.1.4), encoded by KDHFCO_03380.
- Citrate ⇌ H2O + cis-Aconitate in the cytosol. citrate hydro-lyase (cis-aconitate-forming) (EC 4.2.1.3, 4.2.1.4), encoded by KDHFCO_03380.
- D-threo-Isocitric acid ⇌ H2O + cis-Aconitate in the cytosol. isocitrate hydro-lyase (cis-aconitate-forming) (EC 4.2.1.3, 4.2.1.4), encoded by KDHFCO_03380.
- D-erythro-Isocitric acid ⇌ H2O + cis-Aconitate in the cytosol. isocitrate hydro-lyase (cis-aconitate-forming) (EC 4.2.1.3, 4.2.1.4), encoded by KDHFCO_03380.
- Citrate ⇌ D-threo-Isocitric acid in the cytosol. citrate hydroxymutase (EC 4.2.1.3, 4.2.1.4), encoded by KDHFCO_03380.
- NADP + D-threo-Isocitric acid → CO2 + 2-Oxoglutarate + NADPH in the cytosol. Isocitrate:NADP+ oxidoreductase (decarboxylating) (EC 1.1.1.42), encoded by KDHFCO_03385.
- Citrate ⇌ D-erythro-Isocitric acid in the cytosol. citrate hydroxymutase (EC 4.2.1.3, 4.2.1.4), encoded by KDHFCO_03380.
- NADP + D-erythro-Isocitric acid → CO2 + 2-Oxoglutarate + NADPH in the cytosol. Isocitrate:NADP+ oxidoreductase (decarboxylating) (EC 1.1.1.42), encoded by KDHFCO_03385.
- L-Malate ⇌ H2O + Fumarate in the cytosol. (S)-malate hydro-lyase (fumarate-forming) (EC 4.2.1.2), no gene assigned.
- Fumarate + Menaquinol 8 → Succinate + Menaquinone 8 in the cytosol. fumarate reductase (EC 1.3.5.1), encoded by KDHFCO_02040 and KDHFCO_07510.
- Succinate + Ubiquinone-8 → Fumarate + Ubiquinol-8 in the cytosol. fumarate reductase complex (i.e. FRD, involved in anaerobic respiration, repressed in aerobic respiration) (EC 1.3.5.1), no gene assigned.
- Fumarate + 2-Demethylmenaquinol 8 → Succinate + 2-Demethylmenaquinone 8 in the cytosol. fumarate reductase (EC 1.3.5.1), encoded by KDHFCO_02040 and KDHFCO_07510.
- Succinate + Ubiquinone-6 → Fumarate + Ubiquinol-6 in the cytosol. Succinic dehydrogenase (EC 1.3.5.1), no gene assigned.
- Fumarate [cytosol] + mql7 [extracellular space] ⇌ Succinate [cytosol] + Menaquinone 7 [extracellular space]. succinate dehydrogenase (menaquinol 7:0 proton) (EC 1.3.5.1), encoded by KDHFCO_02040 and KDHFCO_07510.
- Fumarate [cytosol] + methymenaquinol 7 [extracellular space] → Succinate [cytosol] + methylmenaquinone 7 [extracellular space]. succinate dehydrogenase (methylmenaquinol 7: 0proton) (EC 1.3.5.1), encoded by KDHFCO_02040 and KDHFCO_07510.